One subsystem of Path2Models BMID000000142466, a genome-scale metabolic model of Staphylococcus aureus (strain 04-02981): 8 reactions and 4 genes.
The model assigns no subsystems; reactions are grouped by the KEGG pathway of their KEGG reaction, so a group may be only a fragment of its pathway. Arrows are two-way because the pipeline did not curate directions.

1. butanoyl-CoA:acetyl-CoA C-butanoyltransferase, EC 2.3.1.155, 2.3.1.16, 2.3.1.9
   CoA + 3-oxohexanoyl-CoA <-> acetyl-CoA(4-) + butanoyl-CoA  (intracellular)
   Genes: SA2981_0352 or SA2981_0553
   KEGG R01177

2. (S)-hydroxyhexanoyl-CoA:NAD+ oxidoreductase, EC 1.1.1.211, 1.1.1.35
   H(+) + NADH(2-) + 3-oxohexanoyl-CoA <-> (S)-3-hydroxyhexanoyl-CoA + NAD(+)  (intracellular)
   Genes: SA2981_0232
   KEGG R04748

3. (S)-hydroxyoctanoyl-CoA:NAD+ oxidoreductase, EC 1.1.1.211, 1.1.1.35
   H(+) + NADH(2-) + 3-oxooctanoyl-CoA <-> (S)-3-hydroxyoctanoyl-CoA + NAD(+)  (intracellular)
   Genes: SA2981_0232
   KEGG R04745

4. (S)-hydroxydecanoyl-CoA:NAD+ oxidoreductase, EC 1.1.1.211, 1.1.1.35
   H(+) + NADH(2-) + 3-oxodecanoyl-CoA <-> (S)-3-hydroxydecanoyl-CoA + NAD(+)  (intracellular)
   Genes: SA2981_0232
   KEGG R04743

5. (S)-3-hydroxydodecanoyl-CoA:NAD+ oxidoreductase, EC 1.1.1.211, 1.1.1.35
   H(+) + NADH(2-) + 3-oxolauroyl-CoA <-> (S)-3-hydroxylauroyl-CoA + NAD(+)  (intracellular)
   Genes: SA2981_0232
   KEGG R04741

6. (S)-3-Hydroxytetradecanoyl-CoA:NAD+ oxidoreductase, EC 1.1.1.211, 1.1.1.35
   H(+) + NADH(2-) + 3-oxotetradecanoyl-CoA <-> (S)-3-hydroxytetradecanoyl-CoA + NAD(+)  (intracellular)
   Genes: SA2981_0232
   KEGG R04739

7. (S)-3-Hydroxyhexadecanoyl-CoA:NAD+ oxidoreductase, EC 1.1.1.211, 1.1.1.35
   H(+) + NADH(2-) + 3-oxopalmitoyl-CoA(4-) <-> NAD(+) + (S)-3-hydroxypalmitoyl-CoA  (intracellular)
   Genes: SA2981_0232
   KEGG R04737

8. Palmitoyl-CoA hydrolase, EC 3.1.2.2, 3.1.2.22
   H2O + palmitoyl-CoA <-> H(+) + palmitate + CoA  (intracellular)
   Genes: SA2981_0234
   KEGG R01274

Genes: SA2981_0352, SA2981_0553, SA2981_0232, SA2981_0234

Subsystem: Fatty acid elongation